incomplete reductive TCA cycle in an organism or community that the file does not name
Subsystem of P_copri_DSM18205 (cumbof/muODE), a genome-scale metabolic model of an organism or community that the file does not name. It holds 5 reactions.

1. Succinate:CoA ligase (ADP-forming) (rxn00285_c0), EC 6.2.1.5
   ATP + CoA + Succinate ⇌ Phosphate + ADP + Succinyl-CoA  (cytosol)

2. Itaconate:CoA ligase (ADP-forming) (rxn01731_c0), EC 6.2.1.5
   H+ + ATP + CoA + Itaconate ⇌ Phosphate + ADP + Itaconyl-CoA  (cytosol)

3. pyruvate ferredoxin oxidoreductase (rxn05938_c0), EC 1.2.7.1
   H+ + CO2 + Acetyl-CoA + 2 Reducedferredoxin ⇌ Pyruvate + CoA + 2 Oxidizedferredoxin  (cytosol)

4. PDH2 (rxn10951_c0), EC 1.2.7.1
   2 H+ + Pyruvate + FMN + CoA → CO2 + Acetyl-CoA + FMNH2  (cytosol)

5. 2-oxobutanoate:ferredoxin 2-oxidoreductase (CoA-propionylating) (rxn05940_c0), EC 1.2.7.1
   CoA + 2-Oxobutyrate + 2 Oxidizedferredoxin → H+ + CO2 + Propionyl-CoA + 2 Reducedferredoxin  (cytosol)